Pathway: Biosynthesis of secondary metabolites - Daucus carota (carrot) (part 5 of 5)
KEGG pathway dcr01110
Organism: Daucus carota (carrot) (Eukaryotes > Plants > Eudicots > Parsley family)
Projected from a reference pathway through KEGG orthologs, so not all of it need apply to this organism.

Further reactions
- L-Threonine <=> Glycine. L-Threonine <=> Glycine + Acetaldehyde (R00751, EC 4.1.2.48). Catalysed by threonine aldolase: 108204936.
- L-Threonine <=> 2-Oxobutanoate. L-Threonine <=> 2-Oxobutanoate + Ammonia (R00996, EC 4.3.1.19). Catalysed by threonine dehydratase: 108220713, 108227858.
- Daidzein <=> 2'-Hydroxydaidzein. Daidzein + [Reduced NADPH---hemoprotein reductase] + Oxygen <=> 2'-Hydroxydaidzein + [Oxidized NADPH---hemoprotein reductase] + H2O (R06606, EC 1.14.14.90). Catalysed by isoflavone/4'-methoxyisoflavone 2'-hydroxylase: 108196113.
- Pseudobaptigenin <=> 2',7-Dihydroxy-4',5'-methylenedioxyisoflavone. Pseudobaptigenin + [Reduced NADPH---hemoprotein reductase] + Oxygen <=> 2',7-Dihydroxy-4',5'-methylenedioxyisoflavone + [Oxidized NADPH---hemoprotein reductase] + H2O (R07746, EC 1.14.14.90). Catalysed by isoflavone/4'-methoxyisoflavone 2'-hydroxylase: 108196113.
- Abscisate <=> 8'-Hydroxyabscisate. Abscisate + [Reduced NADPH---hemoprotein reductase] + Oxygen <=> 8'-Hydroxyabscisate + [Oxidized NADPH---hemoprotein reductase] + H2O (R07202, EC 1.14.14.137). Catalysed by (+)-abscisic acid 8'-hydroxylase: 108200176, 108201942, 108207471, 108208135, 108210231, 108213545, 108224693.
- dTDP-L-rhamnose <=> dTDP-4-oxo-6-deoxy-D-glucose. dTDP-L-rhamnose + NADP+ <=> dTDP-4-oxo-6-deoxy-D-glucose + NADPH + H+ (R08935, EC 1.1.1.-). Catalysed by 3,5-epimerase/4-reductase: 108205323, 108209549.
- (6E)-8-Hydroxygeraniol <=> (6E)-8-Oxogeranial. (6E)-8-Hydroxygeraniol + 2 NADP+ <=> (6E)-8-Oxogeranial + 2 NADPH + 2 H+ (R08499, EC 1.1.1.324). Catalysed by 8-hydroxygeraniol dehydrogenase: 108194533, 108198616, 108202765, 108211204.
- Geranyl diphosphate <=> all-trans-Nonaprenyl diphosphate. Geranyl diphosphate + 7 Isopentenyl diphosphate <=> all-trans-Nonaprenyl diphosphate + 7 Diphosphate (R09250, EC 2.5.1.84). Catalysed by all-trans-nonaprenyl-diphosphate synthase: 108220839, 108224138.
- delta-Carotene <=> epsilon-Carotene (R07840, EC 5.5.1.18). Catalysed by lycopene epsilon-cyclase: 108197060.
- beta-Carotene <=> 9-cis-beta-Carotene (R10282, EC 5.2.1.14). Catalysed by beta-carotene isomerase: 108211467, 108219934.
- 9-cis-beta-Carotene <=> 9-cis-10'-Apo-beta-carotenal. 9-cis-beta-Carotene + Oxygen <=> 9-cis-10'-Apo-beta-carotenal + beta-Ionone (R10557, EC 1.13.11.68). Catalysed by 9-cis-beta-carotene 9',10'-cleaving dioxygenase: 108192249.
- 9-cis-10'-Apo-beta-carotenal <=> Carlactone. 9-cis-10'-Apo-beta-carotenal + 2 Oxygen <=> Carlactone + (2E,4E,6E)-7-Hydroxy-4-methylhepta-2,4,6-trienal (R10558, EC 1.13.11.69). Catalysed by carlactone synthase / all-trans-10'-apo-beta-carotenal 13,14-cleaving dioxygenase: 108215310.
- Links Echinenone and 3'-Hydroxyechinenone. Echinenone + 2 Reduced ferredoxin + H+ + Oxygen <=> 3'-Hydroxyechinenone + 2 Oxidized ferredoxin + H2O (R07561, EC 1.14.15.24). Catalysed by beta-carotene 3-hydroxylase: 108214828, 108217689, 108224246.
- Links 3'-Hydroxyechinenone and Adonixanthin. 3'-Hydroxyechinenone + 2 Reduced ferredoxin + H+ + Oxygen <=> Adonixanthin + 2 Oxidized ferredoxin + H2O (R07569, EC 1.14.15.24). Catalysed by beta-carotene 3-hydroxylase: 108214828, 108217689, 108224246.
- Echinenone <=> 3-Hydroxyechinenone. Echinenone + 2 Reduced ferredoxin + H+ + Oxygen <=> 3-Hydroxyechinenone + 2 Oxidized ferredoxin + H2O (R07562, EC 1.14.15.24). Catalysed by beta-carotene 3-hydroxylase: 108214828, 108217689, 108224246.
- 3-Hydroxyechinenone <=> Adonixanthin. 3-Hydroxyechinenone + 2 Reduced ferredoxin + H+ + Oxygen <=> Adonixanthin + 2 Oxidized ferredoxin + H2O (R07570, EC 1.14.15.24). Catalysed by beta-carotene 3-hydroxylase: 108214828, 108217689, 108224246.
- Violaxanthin <=> Capsorubin (R07320, EC 5.3.99.8). Catalysed by capsanthin/capsorubin synthase: 108227824.
- Antheraxanthin <=> Capsanthin (R07321, EC 5.3.99.8). Catalysed by capsanthin/capsorubin synthase: 108227824.
- Dihydrokaempferol <=> Taxifolin. Dihydrokaempferol + [Reduced NADPH---hemoprotein reductase] + Oxygen <=> Taxifolin + [Oxidized NADPH---hemoprotein reductase] + H2O (R03124, EC 1.14.14.82). Catalysed by flavonoid 3'-monooxygenase: 108216209.
- Dihydrokaempferol <=> Kaempferol. Dihydrokaempferol + 2-Oxoglutarate + Oxygen <=> Kaempferol + Succinate + CO2 + H2O (R03126, EC 1.14.20.6). Catalysed by flavonol synthase: 108203535, 108221899.
- Kaempferol <=> Quercetin. Kaempferol + [Reduced NADPH---hemoprotein reductase] + Oxygen <=> Quercetin + [Oxidized NADPH---hemoprotein reductase] + H2O (R06538, EC 1.14.14.82). Catalysed by flavonoid 3'-monooxygenase: 108216209.
- Kaempferol 3-O-glucoside <=> Kaempferol 3-O-beta-D-glucosyl-(1->2)-beta-D-glucoside. Kaempferol 3-O-glucoside + UDP-glucose <=> Kaempferol 3-O-beta-D-glucosyl-(1->2)-beta-D-glucoside + UDP (R06804, EC 2.4.1.239). Catalysed by flavonol-3-O-glucoside/galactoside glucosyltransferase: 108199156, 108206257, 108227883.
- Kaempferol-3-O-galactoside <=> Kaempferol 3-O-beta-D-glucosylgalactoside. Kaempferol-3-O-galactoside + UDP-glucose <=> Kaempferol 3-O-beta-D-glucosylgalactoside + UDP (R08128, EC 2.4.1.-). Catalysed by flavonol-3-O-glucoside/galactoside glucosyltransferase: 108199156, 108206257, 108227883.
- cis-3,4-Leucopelargonidin <=> Dihydrokaempferol. cis-3,4-Leucopelargonidin + 2-Oxoglutarate + Oxygen <=> Dihydrokaempferol + Succinate + CO2 + H2O (R06540, EC 1.14.20.4). Catalysed by anthocyanidin synthase: 108209615.
- Pelargonidin <=> Pelargonidin 3-O-glucoside. Pelargonidin + UDP-glucose <=> Pelargonidin 3-O-glucoside + UDP (R06534, EC 2.4.1.115). Catalysed by anthocyanidin 3-O-glucosyltransferase: 108213096, 108221067, 108225279.
- Fe-coproporphyrin III <=> Coproporphyrin III. Fe-coproporphyrin III + 2 H+ <=> Coproporphyrin III + Fe2+ (R11329, EC 4.99.1.9). Catalysed by protoporphyrin/coproporphyrin ferrochelatase: 108196638, 108197321, 108203693, 108211272.
- Aminofructose 6-phosphate <=> Iminoerythrose 4-phosphate. Aminofructose 6-phosphate + D-Ribose 5-phosphate <=> Iminoerythrose 4-phosphate + Sedoheptulose 7-phosphate (R06590, EC 2.2.1.1). Catalysed by transketolase: 108206218, 108209071, 108227965.
- Cadaverine <=> 5-Aminopentanal. Cadaverine + H2O + Oxygen <=> 5-Aminopentanal + Ammonia + Hydrogen peroxide (R06740, EC 1.4.3.21). Catalysed by primary-amine oxidase: 108196758, 108197671, 108199578, 108209440, 108223494, 108227711.
- AMP <=> ADP. ADP + H2O <=> AMP + Orthophosphate (R00122, EC 3.6.1.5). Catalysed by apyrase: 108209727; apyrase: 108193037, 108219335.
- AMP <=> ADP. ATP + AMP <=> 2 ADP (R00127, EC 2.7.4.3). Catalysed by adenylate kinase: 108196419, 108200417, 108209536, 108215291, 108215986, 108216338, 108223145; adenylate kinase: 108206501.
- AMP <=> IMP. AMP + H2O <=> IMP + Ammonia (R00181, EC 3.5.4.6). Catalysed by AMP deaminase: 108199267, 108206647, 108223014.
- IMP <=> 1-(5'-Phosphoribosyl)-5-formamido-4-imidazolecarboxamide. IMP + H2O <=> 1-(5'-Phosphoribosyl)-5-formamido-4-imidazolecarboxamide (R01127, EC 3.5.4.10). Catalysed by phosphoribosylaminoimidazolecarboxamide formyltransferase / IMP cyclohydrolase: 108204961.
- IMP <=> Xanthosine 5'-phosphate. IMP + NAD+ + H2O <=> Xanthosine 5'-phosphate + NADH + H+ (R01130, EC 1.1.1.205). Catalysed by IMP dehydrogenase: 108223638.
- Xanthosine 5'-phosphate <=> Xanthine. Xanthosine 5'-phosphate + Diphosphate <=> Xanthine + 5-Phospho-alpha-D-ribose 1-diphosphate (R02142, EC 2.4.2.8). Catalysed by hypoxanthine phosphoribosyltransferase: 108220819.
- Xanthosine 5'-phosphate <=> Xanthosine. Xanthosine 5'-phosphate + H2O <=> Xanthosine + Orthophosphate (R02719, EC 3.1.3.5). Catalysed by 5'/3'-nucleotidase: 108193865, 108193871, 108196165, 108197837, 108201951, 108205840, 108221528.
- L-Asparagine <=> L-Aspartate. L-Asparagine + H2O <=> L-Aspartate + Ammonia (R00485, EC 3.5.1.1). Catalysed by L-asparaginase / beta-aspartyl-peptidase: 108210615, 108211074.
- Sulfate <=> Adenylyl sulfate. ATP + Sulfate <=> Diphosphate + Adenylyl sulfate (R00529, EC 2.7.7.4). Catalysed by 3'-phosphoadenosine 5'-phosphosulfate synthase: 108200072, 108202989, 108218522.
- L-Asparagine <=> L-Aspartate. ATP + L-Aspartate + L-Glutamine + H2O <=> AMP + Diphosphate + L-Asparagine + L-Glutamate (R00578, EC 6.3.5.4). Catalysed by asparagine synthase (glutamine-hydrolysing): 108209834, 108209914, 108219172.
- N-Acetylornithine <=> L-Ornithine. N-Acetylornithine + H2O <=> Acetate + L-Ornithine (R00669, EC 3.5.1.14, 3.5.1.16). Catalysed by acetylornithine deacetylase: 108192319; aminoacylase: 108197289, 108221895, 108224269.
- Ethanol <=> Acetaldehyde. Ethanol + NADP+ <=> Acetaldehyde + NADPH + H+ (R00746, EC 1.1.1.2). Catalysed by alcohol dehydrogenase (NADP+): 108196455, 108196999, 108197733, 108199897, 108222477.
- Ethanol <=> Acetaldehyde. Ethanol + NAD+ <=> Acetaldehyde + NADH + H+ (R00754, EC 1.1.1.1). Catalysed by S-(hydroxymethyl)glutathione dehydrogenase / alcohol dehydrogenase: 108205051, 108212174, 108214322, 108214323, 108214324, 108214325, 108225144; alcohol dehydrogenase class-P: 108199816, 108199900, 108214136, 108217675, 108217676.
- 5-Phosphoribosylamine <=> 5-Phospho-alpha-D-ribose 1-diphosphate. 5-Phosphoribosylamine + Diphosphate + L-Glutamate <=> L-Glutamine + 5-Phospho-alpha-D-ribose 1-diphosphate + H2O (R01072, EC 2.4.2.14). Catalysed by amidophosphoribosyltransferase: 108226790, 108228002.
- L-Leucine <=> 4-Methyl-2-oxopentanoate. L-Leucine + 2-Oxoglutarate <=> 4-Methyl-2-oxopentanoate + L-Glutamate (R01090, EC 2.6.1.42). Catalysed by branched-chain amino acid aminotransferase: 108193760, 108200505, 108202014, 108218840, 108227812.
- Butanoyl-CoA <=> Crotonoyl-CoA. Butanoyl-CoA + FAD <=> FADH2 + Crotonoyl-CoA (R01175, EC 1.3.8.7). Catalysed by acyl-CoA dehydrogenase: 108192261, 108199563.
- L-Asparagine <=> 3-Cyano-L-alanine. L-Asparagine <=> 3-Cyano-L-alanine + H2O (R01267, EC 3.5.5.4, 4.2.1.65). Catalysed by beta-cyano-L-alanine hydratase/nitrilase: 108215255.
- Phenyllactate <=> Phenylpyruvate. Phenyllactate + NAD+ <=> Phenylpyruvate + NADH + H+ (R01370, EC 1.1.1.237). Catalysed by hydroxyphenylpyruvate reductase: 108209340.
- Phenyllactate <=> Phenylpyruvate. Phenyllactate + NADP+ <=> Phenylpyruvate + NADPH + H+ (R01371, EC 1.1.1.237). Catalysed by hydroxyphenylpyruvate reductase: 108209340.
- alpha-D-Glucose <=> beta-D-Glucose (R01602, EC 5.1.3.3). Catalysed by aldose 1-epimerase: 108195018, 108195479, 108197533, 108209124, 135148413, 135148417.
- beta-D-Glucose <=> beta-D-Glucose 6-phosphate. ATP + beta-D-Glucose <=> ADP + beta-D-Glucose 6-phosphate (R01600, EC 2.7.1.1). Catalysed by hexokinase: 108195986, 108199548, 108203143, 108209997, 108225510.
- alpha-D-Glucose <=> alpha-D-Glucose 6-phosphate. ATP + alpha-D-Glucose <=> ADP + alpha-D-Glucose 6-phosphate (R01786, EC 2.7.1.1). Catalysed by hexokinase: 108195986, 108199548, 108203143, 108209997, 108225510.
- (S)-3-Hydroxybutanoyl-CoA <=> Acetoacetyl-CoA. (S)-3-Hydroxybutanoyl-CoA + NAD+ <=> Acetoacetyl-CoA + NADH + H+ (R01975, EC 1.1.1.35). Catalysed by enoyl-CoA hydratase/3-hydroxyacyl-CoA dehydrogenase: 108199406, 108199516, 108202825, 108203297.
- 2-Hexaprenyl-3-methyl-5-hydroxy-6-methoxy-1,4-benzoquinone <=> Ubiquinone-6. 2-Hexaprenyl-3-methyl-5-hydroxy-6-methoxy-1,4-benzoquinone + S-Adenosyl-L-methionine <=> Ubiquinone-6 + S-Adenosyl-L-homocysteine (R02175, EC 2.1.1.64). Catalysed by polyprenyldihydroxybenzoate methyltransferase / 3-demethylubiquinol 3-O-methyltransferase: 108217606.
- N-Acetylornithine <=> N-Acetyl-L-glutamate 5-semialdehyde. N-Acetylornithine + 2-Oxoglutarate <=> N-Acetyl-L-glutamate 5-semialdehyde + L-Glutamate (R02283, EC 2.6.1.11). Catalysed by acetylornithine aminotransferase: 108221959.
- Cinnamaldehyde <=> Cinnamoyl-CoA. Cinnamaldehyde + CoA + NADP+ <=> Cinnamoyl-CoA + NADPH + H+ (R02506, EC 1.2.1.44). Catalysed by cinnamoyl-CoA reductase: 108196096, 108211420, 108211933, 108212209, 108227809, 108228129.
- (+)-Neomenthol <=> (-)-Menthone. (+)-Neomenthol + NADP+ <=> (-)-Menthone + NADPH + H+ (R02548, EC 1.1.1.208). Catalysed by (+)-neomenthol dehydrogenase: 108192441, 108193165, 108194501, 108204607, 108204680, 108205518, 108205520, 108207616, 108208117, 108209698, 108217820.
- Prunasin <=> Mandelonitrile. Prunasin + H2O <=> Mandelonitrile + D-Glucose (R02558, EC 3.2.1.21). Catalysed by beta-glucosidase: 108193748; beta-glucosidase: 108192870, 108193063, 108208103, 108208744, 108210826, 108214221, 108214223, 108218713, 108219413, 108224253, 108224254, 108227773; beta-glucosidase: 108210921, 108218674, 108218864, 108224076, 108224956, 108225106.
- Long-chain acyl-CoA <=> Long-chain fatty acid. Long-chain acyl-CoA + H2O <=> Long-chain fatty acid + CoA (R09450, EC 3.1.2.2). Catalysed by acyl-coenzyme A thioesterase 1/2/4: 108196071, 108209832, 108216171.
- Long-chain acyl-CoA <=> Wax ester (R09474, EC 2.3.1.20). Catalysed by diacylglycerol/phytol O-acyltransferase: 108202614, 108204901, 108218874, 108218875.
- Long-chain acyl-CoA <=> Long-chain alcohol. Long-chain acyl-CoA + 2 NADPH + 2 H+ <=> Long-chain alcohol + 2 NADP+ + CoA (R10104, EC 1.2.1.84). Catalysed by alcohol-forming fatty acyl-CoA reductase: 108211438, 108213123, 108216793, 108221011, 108221106, 108224442, 108226602.
- Tropine <=> Tropinone. Tropine + NADP+ <=> Tropinone + NADPH + H+ (R02832, EC 1.1.1.206). Catalysed by tropinone reductase I: 108196601, 108197361, 108199399, 108209092, 108209386, 108210922, 108211415, 108211614, 108214476, 108219257.
- Prunasin <=> Amygdalin. Prunasin + D-Glucose <=> Amygdalin + H2O (R02985, EC 3.2.1.21). Catalysed by beta-glucosidase: 108193748; beta-glucosidase: 108192870, 108193063, 108208103, 108208744, 108210826, 108214221, 108214223, 108218713, 108219413, 108224253, 108224254, 108227773; beta-glucosidase: 108210921, 108218674, 108218864, 108224076, 108224956, 108225106.
- (S)-3-Hydroxybutanoyl-CoA <=> Crotonoyl-CoA. (S)-3-Hydroxybutanoyl-CoA <=> Crotonoyl-CoA + H2O (R03026, EC 4.2.1.17). Catalysed by enoyl-CoA hydratase: 108200336; enoyl-CoA hydratase/3-hydroxyacyl-CoA dehydrogenase: 108199406, 108199516, 108202825, 108203297.
- (S)-2-Methylbutanoyl-CoA <=> 2-Methylbut-2-enoyl-CoA. (S)-2-Methylbutanoyl-CoA + Acceptor <=> 2-Methylbut-2-enoyl-CoA + Reduced acceptor (R03172, EC 1.3.8.7). Catalysed by acyl-CoA dehydrogenase: 108192261, 108199563.
- Links (S)-2-Methylbutanoyl-CoA and CoA. (S)-2-Methylbutanoyl-CoA + Enzyme N6-(dihydrolipoyl)lysine <=> CoA + [Dihydrolipoyllysine-residue (2-methylpropanoyl)transferase] S-(2-methylbutanoyl)dihydrolipoyllysine (R03174, EC 2.3.1.168). Catalysed by 2-oxoisovalerate dehydrogenase E2 component (dihydrolipoyl transacylase): 108200119.
- (R)-3-(4-Hydroxyphenyl)lactate <=> 3-(4-Hydroxyphenyl)pyruvate. (R)-3-(4-Hydroxyphenyl)lactate + NAD+ <=> 3-(4-Hydroxyphenyl)pyruvate + NADH + H+ (R03337, EC 1.1.1.237). Catalysed by hydroxyphenylpyruvate reductase: 108209340.
- (R)-3-(4-Hydroxyphenyl)lactate <=> 3-(4-Hydroxyphenyl)pyruvate. (R)-3-(4-Hydroxyphenyl)lactate + NADP+ <=> 3-(4-Hydroxyphenyl)pyruvate + NADPH + H+ (R03339, EC 1.1.1.237). Catalysed by hydroxyphenylpyruvate reductase: 108209340.
- Lathosterol <=> 5alpha-Cholest-8-en-3beta-ol (R03353, EC 5.3.3.5). Catalysed by cholestenol Delta-isomerase: 108220488.
- (3Z)-Phytochromobilin <=> Biliverdin. (3Z)-Phytochromobilin + 2 Oxidized ferredoxin <=> Biliverdin + 2 Reduced ferredoxin (R03678, EC 1.3.7.4). Catalysed by phytochromobilin:ferredoxin oxidoreductase: 108193224.
- 5-Phosphoribosylamine <=> 5'-Phosphoribosylglycinamide. ATP + 5-Phosphoribosylamine + Glycine <=> ADP + Orthophosphate + 5'-Phosphoribosylglycinamide (R04144, EC 6.3.4.13). Catalysed by phosphoribosylamine---glycine ligase: 108210012.
- 5'-Phosphoribosylglycinamide <=> 5'-Phosphoribosyl-N-formylglycinamide. 10-Formyltetrahydrofolate + 5'-Phosphoribosylglycinamide <=> Tetrahydrofolate + 5'-Phosphoribosyl-N-formylglycinamide (R04325, EC 2.1.2.2). Catalysed by phosphoribosylglycinamide formyltransferase: 108197689, 108219883.
- 5'-Phosphoribosyl-N-formylglycinamide <=> 2-(Formamido)-N1-(5'-phosphoribosyl)acetamidine. ATP + 5'-Phosphoribosyl-N-formylglycinamide + L-Glutamine + H2O <=> ADP + Orthophosphate + 2-(Formamido)-N1-(5'-phosphoribosyl)acetamidine + L-Glutamate (R04463, EC 6.3.5.3). Catalysed by phosphoribosylformylglycinamidine synthase: 108214233.
- 2-(Formamido)-N1-(5'-phosphoribosyl)acetamidine <=> Aminoimidazole ribotide. ATP + 2-(Formamido)-N1-(5'-phosphoribosyl)acetamidine <=> ADP + Orthophosphate + Aminoimidazole ribotide (R04208, EC 6.3.3.1). Catalysed by phosphoribosylformylglycinamidine cyclo-ligase: 108193470, 108197497.
- 1-(5-Phospho-D-ribosyl)-5-amino-4-imidazolecarboxylate <=> Aminoimidazole ribotide. 1-(5-Phospho-D-ribosyl)-5-amino-4-imidazolecarboxylate <=> Aminoimidazole ribotide + CO2 (R04209, EC 4.1.1.21). Catalysed by phosphoribosylaminoimidazole carboxylase: 108200242, 108209412.
- 1-(5-Phospho-D-ribosyl)-5-amino-4-imidazolecarboxylate <=> 1-(5'-Phosphoribosyl)-5-amino-4-(N-succinocarboxamide)-imidazole. ATP + 1-(5-Phospho-D-ribosyl)-5-amino-4-imidazolecarboxylate + L-Aspartate <=> ADP + Orthophosphate + 1-(5'-Phosphoribosyl)-5-amino-4-(N-succinocarboxamide)-imidazole (R04591, EC 6.3.2.6). Catalysed by phosphoribosylaminoimidazole-succinocarboxamide synthase: 108217541.
- 1-(5'-Phosphoribosyl)-5-amino-4-(N-succinocarboxamide)-imidazole <=> 1-(5'-Phosphoribosyl)-5-amino-4-imidazolecarboxamide. 1-(5'-Phosphoribosyl)-5-amino-4-(N-succinocarboxamide)-imidazole <=> Fumarate + 1-(5'-Phosphoribosyl)-5-amino-4-imidazolecarboxamide (R04559, EC 4.3.2.2). Catalysed by adenylosuccinate lyase: 108215025.
- 1-(5'-Phosphoribosyl)-5-amino-4-imidazolecarboxamide <=> 1-(5'-Phosphoribosyl)-5-formamido-4-imidazolecarboxamide. 10-Formyltetrahydrofolate + 1-(5'-Phosphoribosyl)-5-amino-4-imidazolecarboxamide <=> Tetrahydrofolate + 1-(5'-Phosphoribosyl)-5-formamido-4-imidazolecarboxamide (R04560, EC 2.1.2.3). Catalysed by phosphoribosylaminoimidazolecarboxamide formyltransferase / IMP cyclohydrolase: 108204961.
- (2S,3S)-3-Hydroxy-2-methylbutanoyl-CoA <=> 2-Methylbut-2-enoyl-CoA. (2S,3S)-3-Hydroxy-2-methylbutanoyl-CoA <=> 2-Methylbut-2-enoyl-CoA + H2O (R04204, EC 4.2.1.17). Catalysed by enoyl-CoA hydratase: 108200336.
- Divinyl chlorophyllide a <=> Chlorophyllide. Divinyl chlorophyllide a + NADPH + H+ <=> Chlorophyllide + NADP+ (R06272, EC 1.3.1.75). Catalysed by divinyl chlorophyllide a 8-vinyl-reductase: 108203180.
- Chlorophyllide <=> Protochlorophyllide. Chlorophyllide + NADP+ <=> Protochlorophyllide + NADPH + H+ (R03845, EC 1.3.1.33). Catalysed by protochlorophyllide reductase: 108219384, 108228055.
- Protochlorophyllide <=> Divinylprotochlorophyllide. Divinylprotochlorophyllide + NADPH + H+ <=> Protochlorophyllide + NADP+ (R06896, EC 1.3.1.75). Catalysed by divinyl chlorophyllide a 8-vinyl-reductase: 108203180.
- Chlorophyllide <=> Chlorophyll a. Chlorophyll a + H2O <=> Chlorophyllide + Phytol (R05618, EC 3.1.1.14). Catalysed by chlorophyllase: 108193833, 108206898.
- Chlorophyll a <=> Pheophytin a. Chlorophyll a + 2 H+ <=> Pheophytin a + Magnesium cation (R08584, EC 4.99.1.10). Catalysed by magnesium dechelatase: 108192640, 108205944, 108206688, 108216602.
- Chlorophyllide <=> Chlorophyll a. Chlorophyllide + Phytyl diphosphate <=> Chlorophyll a + Diphosphate (R06284, EC 2.5.1.62). Catalysed by chlorophyll/bacteriochlorophyll a synthase: 108215742.
- Chlorophyllide <=> 7(1)-Hydroxychlorophyllide a. Chlorophyllide + Oxygen + NADPH + H+ <=> 7(1)-Hydroxychlorophyllide a + H2O + NADP+ (R08203, EC 1.14.13.122). Catalysed by chlorophyllide a oxygenase: 108219296.
- 7(1)-Hydroxychlorophyllide a <=> Chlorophyllide b. 7(1)-Hydroxychlorophyllide a + Oxygen + NADPH + H+ <=> Chlorophyllide b + 2 H2O + NADP+ (R08204, EC 1.14.13.122). Catalysed by chlorophyllide a oxygenase: 108219296.
- Chlorophyllide b <=> Chlorophyll b. Chlorophyllide b + Phytyl diphosphate <=> Chlorophyll b + Diphosphate (R09067, EC 2.5.1.62). Catalysed by chlorophyll/bacteriochlorophyll a synthase: 108215742.
- Chlorophyll b <=> 7(1)-Hydroxychlorophyll a. 7(1)-Hydroxychlorophyll a + NAD+ <=> Chlorophyll b + NADH + H+ (R09069, EC 1.1.1.294). Catalysed by chlorophyll(ide) b reductase: 108209309, 108211652, 108214174.
- 7(1)-Hydroxychlorophyll a <=> Chlorophyll a. 7(1)-Hydroxychlorophyll a + 2 Reduced ferredoxin + 2 H+ <=> Chlorophyll a + 2 Oxidized ferredoxin + H2O (R09071, EC 1.17.7.2). Catalysed by 7-hydroxymethyl chlorophyll a reductase: 108205153.
- Chlorophyll b <=> 7(1)-Hydroxychlorophyll a. 7(1)-Hydroxychlorophyll a + NADP+ <=> Chlorophyll b + NADPH + H+ (R09070, EC 1.1.1.294). Catalysed by chlorophyll(ide) b reductase: 108209309, 108211652, 108214174.
- Chlorophyllide b <=> Chlorophyll b. Chlorophyll b + H2O <=> Chlorophyllide b + Phytol (R09068, EC 3.1.1.14). Catalysed by chlorophyllase: 108193833, 108206898.
- 7(1)-Hydroxychlorophyllide a <=> Chlorophyllide b. 7(1)-Hydroxychlorophyllide a + NAD+ <=> Chlorophyllide b + NADH + H+ (R08914, EC 1.1.1.294). Catalysed by chlorophyll(ide) b reductase: 108209309, 108211652, 108214174.
- 7(1)-Hydroxychlorophyllide a <=> Chlorophyllide b. 7(1)-Hydroxychlorophyllide a + NADP+ <=> Chlorophyllide b + NADPH + H+ (R08915, EC 1.1.1.294). Catalysed by chlorophyll(ide) b reductase: 108209309, 108211652, 108214174.
- Chlorophyllide <=> Pheophorbide a. Chlorophyllide + 2 H+ <=> Pheophorbide a + Magnesium cation (R09033, EC 4.99.1.10). Catalysed by magnesium dechelatase: 108192640, 108205944, 108206688, 108216602.
- Pheophorbide a <=> Red chlorophyll catabolite. Pheophorbide a + 2 Reduced ferredoxin + 2 H+ + Oxygen <=> Red chlorophyll catabolite + 2 Oxidized ferredoxin (R08921, EC 1.14.15.17). Catalysed by pheophorbide a oxygenase: 108192785.
- Bacteriochlorophyllide a <=> Geranylgeranyl bacteriochlorophyllide a. Geranylgeranyl diphosphate + Bacteriochlorophyllide a <=> Geranylgeranyl bacteriochlorophyllide a + Diphosphate (R11514, EC 2.5.1.133). Catalysed by chlorophyll/bacteriochlorophyll a synthase: 108215742.
- Divinyl chlorophyllide a <=> Divinylprotochlorophyllide. Divinyl chlorophyllide a + NADP+ <=> Divinylprotochlorophyllide + NADPH + H+ (R06286, EC 1.3.1.33). Catalysed by protochlorophyllide reductase: 108219384, 108228055.
- Cyanidin <=> Leucocyanidin. Cyanidin + Succinate + CO2 + 2 H2O <=> Leucocyanidin + 2-Oxoglutarate + Oxygen + H+ (R05036, EC 1.14.20.4). Catalysed by anthocyanidin synthase: 108209615.
- Leucocyanidin <=> Taxifolin. Leucocyanidin + NADP+ <=> Taxifolin + NADPH + H+ (R03636, EC 1.1.1.219). Catalysed by bifunctional dihydroflavonol 4-reductase/flavanone 4-reductase: 108216819, 108220625, 108222116, 108222765, 108222766, 108224331, 108224780.
- Leucocyanidin <=> Taxifolin. Leucocyanidin + 2-Oxoglutarate + Oxygen <=> Taxifolin + Succinate + CO2 + H2O (R05723, EC 1.14.20.4). Catalysed by anthocyanidin synthase: 108209615.
- Cyanidin <=> Cyanidin 3-O-glucoside. Cyanidin + UDP-glucose <=> Cyanidin 3-O-glucoside + UDP (R06535, EC 2.4.1.115). Catalysed by anthocyanidin 3-O-glucosyltransferase: 108213096, 108221067, 108225279.
- Delphinidin <=> Leucodelphinidin. Delphinidin + Succinate + CO2 + 2 H2O <=> Leucodelphinidin + 2-Oxoglutarate + Oxygen + H+ (R05037, EC 1.14.20.4). Catalysed by anthocyanidin synthase: 108209615.
- Leucodelphinidin <=> Dihydromyricetin. Leucodelphinidin + NADP+ <=> Dihydromyricetin + NADPH + H+ (R05038, EC 1.1.1.219). Catalysed by bifunctional dihydroflavonol 4-reductase/flavanone 4-reductase: 108216819, 108220625, 108222116, 108222765, 108222766, 108224331, 108224780.
- Delphinidin <=> Delphinidin 3-O-glucoside. Delphinidin + UDP-glucose <=> Delphinidin 3-O-glucoside + UDP (R06536, EC 2.4.1.115). Catalysed by anthocyanidin 3-O-glucosyltransferase: 108213096, 108221067, 108225279.
- Lathosterol <=> 7-Dehydrocholesterol. Lathosterol + 2 Ferrocytochrome b5 + Oxygen + 2 H+ <=> 7-Dehydrocholesterol + 2 Ferricytochrome b5 + 2 H2O (R07215, EC 1.14.19.20). Catalysed by Delta7-sterol 5-desaturase: 108193711, 108220687.
- 1,7-Dimethylxanthine <=> 1,7-Dimethyluric acid. 1,7-Dimethylxanthine + Oxygen + H2O <=> 1,7-Dimethyluric acid + Hydrogen peroxide (R07977, EC 1.17.3.2). Catalysed by xanthine dehydrogenase/oxidase: 108226793.
- Primary fluorescent chlorophyll catabolite <=> Red chlorophyll catabolite. Primary fluorescent chlorophyll catabolite + 2 Oxidized ferredoxin <=> Red chlorophyll catabolite + 2 Reduced ferredoxin + 2 H+ (R09032, EC 1.3.7.12). Catalysed by red chlorophyll catabolite reductase: 108192987.
- Long-chain aldehyde <=> Alkane. Long-chain aldehyde <=> Alkane + CO (R09466, EC 4.1.99.5). Catalysed by aldehyde decarbonylase: 108193604, 108193835, 108200521, 108202980, 108216902.
- (2E,6E)-Farnesol <=> trans,trans-Farnesyl phosphate. (2E,6E)-Farnesol + CTP <=> trans,trans-Farnesyl phosphate + CDP (R09849, EC 2.7.1.216). Catalysed by farnesol kinase: 108215602, 108223537.
- (+)-Secoisolariciresinol <=> (-)-Lariciresinol. (+)-Secoisolariciresinol + NADP+ <=> (-)-Lariciresinol + NADPH + H+ (R10228, EC 1.23.1.4). Catalysed by pinoresinol/lariciresinol reductase: 108192976, 108193011, 108206746.
- (-)-Lariciresinol <=> (-)-Pinoresinol. (-)-Lariciresinol + NADP+ <=> (-)-Pinoresinol + NADPH + H+ (R10227, EC 1.23.1.3). Catalysed by pinoresinol/lariciresinol reductase: 108192976, 108193011, 108206746.
- (2E,6E)-Farnesol <=> 2-trans,6-trans-Farnesal. (2E,6E)-Farnesol + NAD+ <=> 2-trans,6-trans-Farnesal + NADH + H+ (R10412, EC 1.1.1.354). Catalysed by NAD+-dependent farnesol dehydrogenase: 108224131, 108224133.
- Very-long-chain (3R)-3-hydroxyacyl-CoA <=> Very-long-chain 3-oxoacyl-CoA. Very-long-chain (3R)-3-hydroxyacyl-CoA + NADP+ <=> Very-long-chain 3-oxoacyl-CoA + NADPH + H+ (R10826, EC 1.1.1.330). Catalysed by 17beta-estradiol 17-dehydrogenase / very-long-chain 3-oxoacyl-CoA reductase: 108196709, 108213535, 108214861, 108227528.
- Very-long-chain (3R)-3-hydroxyacyl-CoA <=> Very-long-chain trans-2,3-dehydroacyl-CoA. Very-long-chain (3R)-3-hydroxyacyl-CoA <=> Very-long-chain trans-2,3-dehydroacyl-CoA + H2O (R10827, EC 4.2.1.134). Catalysed by very-long-chain (3R)-3-hydroxyacyl-CoA dehydratase: 108216565, 108217631, 108222238.
- Very-long-chain trans-2,3-dehydroacyl-CoA <=> Very-long-chain acyl-CoA. Very-long-chain acyl-CoA + NADP+ <=> Very-long-chain trans-2,3-dehydroacyl-CoA + NADPH + H+ (R10828, EC 1.3.1.93). Catalysed by very-long-chain enoyl-CoA reductase: 108210643.
- Bacteriochlorophyll a <=> Geranylgeranyl bacteriochlorophyllide a. Bacteriochlorophyll a + 3 NADP+ <=> Geranylgeranyl bacteriochlorophyllide a + 3 NADPH + 3 H+ (R11226, EC 1.3.1.111). Catalysed by geranylgeranyl diphosphate/geranylgeranyl-bacteriochlorophyllide a reductase: 108195887, 108220046.
- Dihydro-4-coumaroyl-CoA <=> Phloretin. Dihydro-4-coumaroyl-CoA + 3 Malonyl-CoA <=> Phloretin + 4 CoA + 3 CO2 (R12117, EC 2.3.1.74). Catalysed by chalcone synthase: 108193697, 108196721, 108200622, 108202862, 108215973, 108220478, 108222896, 108222897, 108222898, 108223087.
- 9-Hydroxy-12-oxo-10(E),15(Z)-octadecadienoic acid <=> 9-Hydroxy-12-oxo-15(Z)-octadecenoic acid. 9-Hydroxy-12-oxo-10(E),15(Z)-octadecadienoic acid + NADPH + H+ <=> 9-Hydroxy-12-oxo-15(Z)-octadecenoic acid + NADP+ (R12141, EC 1.3.1.-). Catalysed by chloroplastic oxoene reductase: 108196475, 108198301, 108204529, 108205329, 108205330, 108210386, 108212985, 108214199, 108222470.
- Links (11R)-Carlactonoic acid and (11R)-Methyl carlactonoate. (11R)-Carlactonoic acid + S-Adenosyl-L-methionine <=> (11R)-Methyl carlactonoate + S-Adenosyl-L-homocysteine (R13561, EC 2.1.1.-). Catalysed by carlactonoate methyltransferase: 108225576.
- Links (11R)-Methyl carlactonoate and (11R)-Hydroxymethyl carlactonoate. (11R)-Methyl carlactonoate + 2-Oxoglutarate + Oxygen <=> (11R)-Hydroxymethyl carlactonoate + Succinate + CO2 (R13562, EC 1.14.11.-). Catalysed by methylcarlactonoate oxidoreductase: 108226018.
- UDP-glucose <=> D-Glucose 1-phosphate. UDP-glucose + H2O <=> UMP + D-Glucose 1-phosphate (R00287, EC 3.6.1.9). Catalysed by ectonucleotide pyrophosphatase/phosphodiesterase family member 1/3: 108218668.
- UDP-glucose <=> D-Glucose 1-phosphate. UTP + D-Glucose 1-phosphate <=> Diphosphate + UDP-glucose (R00289, EC 2.7.7.64, 2.7.7.9). Catalysed by UTP--glucose-1-phosphate uridylyltransferase: 108202942, 108204217, 108219069; UDP-sugar pyrophosphorylase: 108204601.
- UDP-glucose <=> Amylose. UDP-glucose + Amylose <=> UDP + Amylose (R00292, EC 2.4.1.242). Catalysed by granule-bound starch synthase: 108209256.
- D-Fructose <=> D-Fructose 6-phosphate. ATP + D-Fructose <=> ADP + D-Fructose 6-phosphate (R00760, EC 2.7.1.1, 2.7.1.4). Catalysed by hexokinase: 108195986, 108199548, 108203143, 108209997, 108225510; fructokinase: 108195110, 108195111, 108199984, 108222071, 108228173.
- UDP-glucose <=> Sucrose 6'-phosphate. UDP-glucose + D-Fructose 6-phosphate <=> UDP + Sucrose 6'-phosphate (R00766, EC 2.4.1.14). Catalysed by sucrose-phosphate synthase: 108193934, 108214238, 108218718, 108220526, 108226543.
- Sucrose 6'-phosphate <=> Sucrose. Sucrose 6'-phosphate + H2O <=> Sucrose + Orthophosphate (R00805, EC 3.1.3.24). Catalysed by sucrose-6-phosphatase: 108206327, 108216063, 108223892.
- Sucrose <=> D-Fructose. Sucrose + H2O <=> D-Fructose + D-Glucose (R00801, EC 3.2.1.20, 3.2.1.26). Catalysed by alpha-glucosidase: 108204671, 108205405; beta-fructofuranosidase: 108195234, 108204362, 108206477, 108207077, 108207625, 108209529, 108215200, 108216856, 108218454, 108218455, 108222817, 108222818, 108226467.
- Sucrose <=> UDP-glucose. UDP-glucose + D-Fructose <=> UDP + Sucrose (R00806, EC 2.4.1.13). Catalysed by sucrose synthase: 108196194, 108196428, 108199296, 108202090, 108204620, 108214576, 108216259, 108222408.
- UDP-glucose <=> alpha,alpha'-Trehalose 6-phosphate. UDP-glucose + alpha-D-Glucose 6-phosphate <=> UDP + alpha,alpha'-Trehalose 6-phosphate (R02737, EC 2.4.1.15). Catalysed by trehalose 6-phosphate synthase/phosphatase: 108192656, 108199378, 108201726, 108202604, 108209420, 108211133, 108214508, 108214751, 108215895, 108218381, 108222777, 108222815, 108224734, 108227210.
- alpha,alpha'-Trehalose 6-phosphate <=> alpha,alpha-Trehalose. alpha,alpha'-Trehalose 6-phosphate + H2O <=> alpha,alpha-Trehalose + Orthophosphate (R02778, EC 3.1.3.12). Catalysed by trehalose 6-phosphate phosphatase: 108197493, 108208232, 108208303, 108211425, 108212481, 108213116, 108215772; trehalose 6-phosphate synthase/phosphatase: 108192656, 108199378, 108201726, 108202604, 108209420, 108211133, 108214508, 108214751, 108215895, 108218381, 108222777, 108222815, 108224734, 108227210.
- Links UDP-glucose and UDP-6-sulfoquinovose. UDP-glucose + Sulfite <=> UDP-6-sulfoquinovose + H2O (R05775, EC 3.13.1.1). Catalysed by UDP-sulfoquinovose synthase: 108205104.
- (S)-3-Methyl-2-oxopentanoic acid + Enzyme N6-(lipoyl)lysine <=> [Dihydrolipoyllysine-residue (2-methylpropanoyl)transferase] S-(2-methylbutanoyl)dihydrolipoyllysine + CO2 (R04225, EC 1.2.4.4). Catalysed by 2-oxoisovalerate dehydrogenase E1 component subunit alpha: 108204351, 108217857, 108218970; 2-oxoisovalerate dehydrogenase E1 component subunit beta: 108211788.
- Prephytoene diphosphate <=> all-trans-Phytoene + Diphosphate (R07270, EC 2.5.1.32). Catalysed by 15-cis-phytoene synthase: 108195404, 108214656, 108227339.
- Episterol + 2 Ferrocytochrome b5 + Oxygen + 2 H+ <=> 5,7,24(28)-Ergostatrienol + 2 Ferricytochrome b5 + 2 H2O (R07505). Catalysed by Delta7-sterol 5-desaturase: 108193711, 108220687.
- Enzyme N6-(dihydrolipoyl)lysine + NAD+ <=> Enzyme N6-(lipoyl)lysine + NADH + H+ (R07618, EC 1.8.1.4). Catalysed by dihydrolipoyl dehydrogenase: 108196399, 108199809, 108202449, 108205046.

Other genes on the map
- 108196248: pyruvate, phosphate dikinase, chloroplastic isoform X1 [K01006; EC 2.7.9.1]
- 108209732: pyruvate decarboxylase 1 [K01568; EC 4.1.1.1]
- 108216609: pyruvate decarboxylase 1 [K01568; EC 4.1.1.1]
- 108217920: pyruvate decarboxylase 1 [K01568; EC 4.1.1.1]
- 108222368: pyruvate decarboxylase 2 [K01568; EC 4.1.1.1]
- 108223320: pyruvate decarboxylase 1 [K01568; EC 4.1.1.1]
- 108215307: N-carbamoylputrescine amidase [K12251; EC 3.5.1.53]
- 108211472: cytochrome P450 734A1 [K15639; EC 1.14.-.-]
- 108218550: cytochrome P450 734A1 [K15639; EC 1.14.-.-]
- 108220862: cytochrome P450 734A1 [K15639; EC 1.14.-.-]
- 108209687: cytochrome P450 711A1 isoform X1 [K20771; EC 1.14.-.-]
- 108211617: gamma-glutamyl peptidase 5 [K22314; EC 3.4.19.16]
- 108221955: gamma-glutamyl peptidase 5 [K22314; EC 3.4.19.16]
- 108225446: gamma-glutamyl peptidase 5 [K22314; EC 3.4.19.16]

Modules complete in this genome
- Lysine biosynthesis, DAP aminotransferase pathway, aspartate => lysine (M00527)
- Tocopherol/tocotorienol biosynthesis, homogentisate + phytyl/geranylgeranyl-PP => tocopherol/tocotorienol (M00112)
- Jasmonic acid biosynthesis (M00113)
- Valine/isoleucine biosynthesis, pyruvate => valine / 2-oxobutanoate => isoleucine (M00019)
- Cysteine biosynthesis, serine => cysteine (M00021)
- Shikimate pathway, phosphoenolpyruvate + erythrose-4P => chorismate (M00022)
- Tryptophan biosynthesis, chorismate => tryptophan (M00023)
- Riboflavin biosynthesis, plants and bacteria, GTP => riboflavin/FMN/FAD (M00125)
- Ethylene biosynthesis, methionine => ethylene (M00368)
- C10-C20 isoprenoid biosynthesis, bacteria (M00364)
- C10-C20 isoprenoid biosynthesis, plants (M00366)
- Histidine biosynthesis, PRPP => histidine (M00026)
- Tyrosine biosynthesis, chorismate => arogenate => tyrosine (M00040)
- Flavanone biosynthesis, phenylalanine => naringenin (M00137)
- Flavonoid biosynthesis, naringenin => pelargonidin (M00138)
- Monolignol biosynthesis, phenylalanine/tyrosine => monolignol (M00039)
- Castasterone biosynthesis, plants, campesterol => castasterone (M00371)
- Glyoxylate cycle (M00012)
- Abscisic acid biosynthesis, plants, 9'-cis-neoxanthin/9-cis-violaxanthin => abscisic acid (M00372)
- Ascorbate biosynthesis, plants, fructose-6P => ascorbate (M00114)
- Threonine biosynthesis, aspartate => homoserine => threonine (M00018)
- Heme biosynthesis, plants and bacteria, glutamate => heme (M00121)
- C5 isoprenoid biosynthesis, mevalonate pathway (M00095)
- C5 isoprenoid biosynthesis, non-mevalonate pathway (M00096)
- Lycopene biosynthesis, geranylgeranyl-PP => lycopene (M00097)
- Photorespiration (M00532)
- Leucine biosynthesis, 2-oxoisovalerate => 2-oxoisocaproate (M00432)
- Phenylalanine biosynthesis, chorismate => arogenate => phenylalanine (M00910)
- Gibberellin A12 biosynthesis, plants, GAPP => GA12 (M00927)
- Phytosterol biosynthesis, squalene 2,3-epoxide => campesterol/sitosterol (M00917)
- Phylloquinone biosynthesis, chorismate (+ phytyl-PP) => phylloquinol (M00932)
- Plastoquinone biosynthesis, homogentisate + solanesyl-PP => plastoquinol (M00933)
- Gibberellin A4/A1 biosynthesis, plants, GA12/GA53 => GA4/GA1 (M00928)
- Lutein biosynthesis, plants, lycopene => lutein (M01040)
- Xanthophyll cycle (M01046)
- Zeaxanthin biosynthesis, lycopene => beta-carotene => zeaxanthin (M01045)
